Organism: Bos taurus
Category: Metabolic
Propagated by homology from PW027157

## Summary
A triglyceride (TG, triacylglycerol, TAG, or triacylglyceride) is an ester derived from glycerol and three fatty acids. Triglycerides are the main constituents of body fat in humans and other animals, as well as vegetable fat. They are also present in the blood to enable the bidirectional transference of adipose fat and blood glucose from the liver, and are a major component of human skin oils. (Wikipedia) De novo biosynthesis of triglycerides is also known as the phosphatidic acid pathway, and it is mainly associated with the liver and adipose tissue. All membrane-localized enzymes are coloured dark green in the image. First, dihydroxyacetone phosphate (or glycerone phosphate) from glycolysis is used by the cytosolic enzyme glycerol-3-phosphate dehydrogenase [NAD(+)] to synthesize sn-glycerol 3-phosphate. Second, the mitochondrial outer membrane enzyme glycerol-3-phosphate acyltransferase esterifies an acyl-group to the sn-1 position of sn-glycerol 3-phosphate to form 1-acyl-sn-glycerol 3-phosphate (lysophosphatidic acid or LPA). The next three steps are localized to the endoplasmic reticulum membrane. The enzyme 1-acyl-sn-glycerol-3-phosphate acyltransferase converts LPA into phosphatidic acid (1,2-diacyl-sn-glycerol 3-phosphate) by esterifying an acyl-group to the sn-2 position of the glycerol backbone. Next, magnesium-dependent phosphatidate phosphatase catalyzes the conversion of phosphatidic acid into diacylglycerol. Last, the enzyme diacylglycerol O-acyltransferase synthesizes triacylglycerol from diacylglycerol and a fatty acyl-CoA.

## Reactions among these elements
1. Dihydroxyacetone phosphate + NADH => Glycerol 3-phosphate + NAD; catalyst: Glycerol-3-phosphate dehydrogenase [NAD(+)], cytoplasmic (GPD1)
2. Eicosanoyl-CoA + Glycerol 3-phosphate => Coenzyme A + LysoPA(20:0/0:0); catalyst: Glycerol-3-phosphate acyltransferase (GNPAT)
3. LysoPA(20:0/0:0) + Tridecanoyl-CoA => Coenzyme A + PA(20:0/13:0); catalyst: 1-Acyl-sn-glycerol-3-phosphate acyltransferase (AGPAT1)
4. PA(20:0/13:0) + Water => DG(20:0/13:0/0:0) + Phosphate; catalyst: Phosphatidate phosphatase
5. DG(20:0/13:0/0:0) + Stearoyl-CoA => TG(20:0/13:0/18:0) + Coenzyme A; catalyst: Diacylglycerol O-acyltransferase

## Proteins
Glycerol-3-phosphate dehydrogenase [NAD(+)], cytoplasmic (GPD1, Q5EA88)

## Metabolites
Coenzyme A; DG(20:0/13:0/0:0); Dihydroxyacetone phosphate; Eicosanoyl-CoA; Glycerol 3-phosphate; Hydrogen Ion; LysoPA(20:0/0:0); NAD; NADH; PA(20:0/13:0); Phosphate; Stearoyl-CoA; TG(20:0/13:0/18:0); Tridecanoyl-CoA; Water

Pathway: De Novo Triacylglycerol Biosynthesis TG(20:0/13:0/18:0) (PW159967)